Xenobiotics metabolism in Escherichia coli EPECa12
Subsystem of AGORA2 Escherichia coli EPECa12, a genome-scale metabolic model of Escherichia coli EPECa12, version 2.01. It holds 35 reactions and 42 genes.

1. 2-Aryl-2-methylmalonate carboxy-lyase (AMMCL)
   2-Aryl-2-methylmalonate + proton <-> 2-Arylpropionate + Carbon dioxide  (cytosol)
   Genes: WP_001283499.1 or BD53_RS11390

2. alcophosphamide:NAD+ oxidoreductase (APOR)
   Aldophosphamide + proton + Nicotinamide adenine dinucleotide - reduced <-> Alcophosphamide + Nicotinamide adenine dinucleotide  (cytosol)
   Genes: BD53_RS16795 or WP_000737352.1 or BD53_RS05070 or BD53_RS21780 or BD53_RS15725 or WP_000855625.1 or WP_001385012.1 or BD53_RS01490

3. 2-carboxybenzaldehyde dehydrogenase (CBZALDDH)
   Water + Nicotinamide adenine dinucleotide + o-Formylbenzoic acid <-> 2 proton + Nicotinamide adenine dinucleotide - reduced + Phthalate  (cytosol)
   Genes: BD53_RS05825 or WP_001289162.1 or WP_000799956.1

4. Cyclohexylamine:oxygen oxidoreductase (deaminating) (CHAOR)
   Cyclohexylamine + Water + O2 -> Cyclohexanone + Hydrogen peroxide + Ammonium  (cytosol)
   Genes: WP_001094499.1 or BD53_RS10440

5. (1-Hydroxycyclohexan-1-yl)acetyl-CoA cyclohexanone-lyase (HCHACHL)
   (1-Hydroxycyclohexan-1-yl)acetyl-CoA <-> Acetyl-CoA + Cyclohexanone + proton  (cytosol)
   Genes: WP_001013499.1 or BD53_RS21655

6. cis-3-Chloro-2-propene-1-ol:NAD+ oxidoreductase (CLPOR)
   cis-3-Chloro-2-propene-1-ol + Nicotinamide adenine dinucleotide <-> cis-3-Chloroallyl aldehyde + proton + Nicotinamide adenine dinucleotide - reduced  (cytosol)
   Genes: WP_001385012.1 or BD53_RS01490 or WP_000855625.1 or BD53_RS15725 or BD53_RS21780 or BD53_RS05070 or WP_000737352.1 or BD53_RS16795

7. Cephalosporin-C acetylhdrolase (CSPRNAH)
   Cephalosporin C + Water <-> Acetate + Deacetylcephalosporin C + proton  (cytosol)
   Genes: WP_001296987.1

8. Malonyl-CoA:3,4-dichloroaniline N-malonyltransferase (DCAMT)
   3,4-Dichloroaniline + Malonyl-CoA <-> N-(3,4-Dichlorophenyl)-malonamate + Coenzyme A  (cytosol)
   Genes: BD53_RS15795 or WP_000187892.1

9. Dichloromethane chloride-lyase (chloride-hydrolysing) (DCMTHCL)
   Dichloromethane + Water <-> 2 Hydrochloric Acid + formaldehyde  (cytosol)
   Genes: BD53_RS03770 or BD53_RS07650 or WP_000281680.1

10. formaldehyde:NAD+ oxidoreductase (mycothiol-formylating) (FALDOR)
   formaldehyde + Mycothiol + Nicotinamide adenine dinucleotide <-> proton + Nicotinamide adenine dinucleotide - reduced + S-Formylmycothiol  (cytosol)
   Genes: BD53_RS05825 or WP_001289162.1 or WP_000799956.1

11. 5,6-dihydro-5-fluorouracil amidohydrolase (DHFUAH)
   5,6-Dihydro-5-fluorouracil + Water <-> alpha-Fluoro-beta-ureidopropionic acid + proton  (cytosol)
   Genes: BD53_RS02000

12. 5-deoxy-5-fluorocytidine aminohydrolase (DOFCAH)
   5-Deoxy-5-fluorocytidine + Water + proton <-> 5-Deoxy-5-fluorouridine + Ammonium  (cytosol)
   Genes: BD53_RS20855

13. N-Formimino-L-aspartate iminohydrolase (FASPIH)
   Water + N-Formimino-L-aspartate <-> N-Formyl-L-aspartate + Ammonium  (cytosol)
   Genes: BD53_RS20920

14. ATP:5-fluorodeoxyuridine 5-phosphotransferase (FDOUPT)
   5-Fluorodeoxyuridine + ATP <-> 5-Fluorodeoxyuridine monophosphate + ADP  (cytosol)
   Genes: WP_001173673.1

15. ATP:5-fluorouridine 5-phosphotransferase (FUDNPT)
   5-Fluorouridine + ATP <-> 5-Fluorouridine monophosphate + ADP  (cytosol)
   Genes: BD53_RS09265 or WP_000808376.1

16. 5-fluorouridine monophosphate:diphosphate phospho-alpha-D-ribosyl-transferase (FUMNPRT)
   5-Fluorouracil + proton + 5-Phospho-alpha-D-ribose 1-diphosphate <-> 5-Fluorouridine monophosphate + Diphosphate  (cytosol)
   Genes: WP_000334220.1 or BD53_RS11620

17. ATP:guanidinoethyyl-methyl-phosphate phosphotransferase (GEMPPT)
   ATP + Guanidinoethyl methyl phosphate <-> ADP + proton + N-Phosphoguanidinoethyl methyl phosphate  (cytosol)
   Genes: WP_000529576.1 or BD53_RS10810

18. 4-Hydroxybenzoylformate carboxy-lyase (HBZLFCL)
   4-Hydroxybenzoylformate + proton <-> 4-Hydroxybenzaldehyde (iJN746) + Carbon dioxide  (cytosol)
   Genes: BD53_RS14090

19. Trichloroethanol:NAD+ Oxidoreductase (HMR_7038), EC 1.1.1.1
   Chloral Hydrate + proton + Nicotinamide adenine dinucleotide - reduced -> Trichloroethanol + Water + Nicotinamide adenine dinucleotide  (cytosol)
   Genes: BD53_RS21780 or WP_000855625.1 or BD53_RS15725 or WP_001385012.1 or BD53_RS01490 or BD53_RS16795 or WP_000737352.1 or BD53_RS05070

20. 4-Hydroxymethylsalicylaldehyde: NAD+ Oxidoreductase (HMSALDOR)
   2-Hydroxy-4-hydroxymethyl-benzaldehyde + Water + Nicotinamide adenine dinucleotide <-> 4-Hydroxymethylsalicylate + 2 proton + Nicotinamide adenine dinucleotide - reduced  (cytosol)
   Genes: WP_000799956.1 or WP_001289162.1 or BD53_RS05825

21. 1-Hydroxy-2-naphthaldehyde: NAD+ Oxidoreductase (HNALDOR)
   1-Hydroxy-2-naphthaldehyde + Water + Nicotinamide adenine dinucleotide <-> 1-Hydroxy-2-naphthoate + 2 proton + Nicotinamide adenine dinucleotide - reduced  (cytosol)
   Genes: WP_001289162.1 or BD53_RS05825 or WP_000799956.1

22. 2-hydroxy-6-oxocyclohexane-1-carbonyl-CoA hydrolase (decyclizing) (HOCHCCOAH)
   6-Oxo-2-hydroxycyclohexane-1-carboxyl-CoA + Water <-> 3-Hydroxypimelyl-CoA + proton  (cytosol)
   Genes: WP_000425460.1 or BD53_RS12405 or BD53_RS21640 or WP_000419050.1

23. 4-hydroxy-5-phenyltetrahydro-1,3-oxazin-2-one:NAD+ oxidoreductase (HPTHOOR)
   4-Hydroxy-5-phenyltetrahydro-1,3-oxazin-2-one + Nicotinamide adenine dinucleotide <-> 5-Phenyl-1,3-oxazinane-2,4-dione + proton + Nicotinamide adenine dinucleotide - reduced  (cytosol)
   Genes: BD53_RS21780 or WP_000855625.1 or BD53_RS15725 or BD53_RS01490 or WP_001385012.1 or BD53_RS16795 or WP_000737352.1 or BD53_RS05070

24. 3-Isopropylbut-3-enoyl-CoA thioesterase (IPBET)
   3-Isopropylbut-3-enoyl-CoA + Water <-> 3-Isopropylbut-3-enoic acid + Coenzyme A + 2 proton  (cytosol)
   Genes: BD53_RS21640 or WP_000419050.1 or BD53_RS12405 or WP_000425460.1

25. 2-Ketocyclohexane-1-carboxyl-CoA Hydrolase (KCHCCOAH)
   2-Oxocyclohexane-1-carbonyl-CoA + Water <-> 2 proton + Pimeloyl-CoA  (cytosol)
   Genes: WP_000419050.1 or BD53_RS21640 or BD53_RS12405 or WP_000425460.1

26. ATP:5-methyldeoxycytidine-5-phosphate phosphotransferase (MDOCPPT)
   ATP + Deoxy-5-methylcytidylate <-> 5-Methyldeoxycytidine diphosphate + ADP  (cytosol)
   Genes: WP_000224573.1

27. 3-Methylsalicylaldehyde: NAD+ Oxidoreductase (MSALDOR)
   Water + 2-Hydroxy-3-methylbenzaldehyde + Nicotinamide adenine dinucleotide <-> 3-Methylsalicylate + 2 proton + Nicotinamide adenine dinucleotide - reduced  (cytosol)
   Genes: WP_001289162.1 or BD53_RS05825 or WP_000799956.1

28. 1-Naphthaldehyde: NAD+ Oxidoreductase (NPTHALDOR)
   1-Naphthaldehyde + Water + Nicotinamide adenine dinucleotide <-> alpha-Naphthoic acid + 2 proton + Nicotinamide adenine dinucleotide - reduced  (cytosol)
   Genes: BD53_RS05825 or WP_001289162.1 or WP_000799956.1

29. 2-Naphthaldehyde: NAD+ Oxidoreductase (NPTHLTOR)
   2-Naphthaldehyde + Water + Nicotinamide adenine dinucleotide <-> beta-Naphthoic acid + 2 proton + Nicotinamide adenine dinucleotide - reduced  (cytosol)
   Genes: WP_001289162.1 or BD53_RS05825 or WP_000799956.1

30. Penicillin hydrolase (PCNH)
   Water + Penicillin <-> proton + Penicilloic acid  (cytosol)
   Genes: BD53_RS02000

31. Penicillin G Hydrolase (PNCLNH)
   Water + Penicillin G -> Benzylpenicilloic acid + proton  (cytosol)
   Genes: BD53_RS02000

32. 2-phenyl-1,3-propanediol monocarbamate:NAD+ oxidoreductase (PPDMCOR)
   2-Phenyl-1,3-propanediol monocarbamate + Nicotinamide adenine dinucleotide <-> 3-Carbamoyl-2-phenylpropionaldehyde + proton + Nicotinamide adenine dinucleotide - reduced  (cytosol)
   Genes: BD53_RS05070 or BD53_RS16795 or WP_000737352.1 or BD53_RS01490 or WP_001385012.1 or BD53_RS15725 or WP_000855625.1 or BD53_RS21780

33. trans-3-Chloro-2-propene-1-ol:NAD+ oxidoreductase (TCLPOR)
   Nicotinamide adenine dinucleotide + trans-3-Chloro-2-propene-1-ol <-> proton + Nicotinamide adenine dinucleotide - reduced + trans-3-Chloroallyl aldehyde  (cytosol)
   Genes: WP_000737352.1 or BD53_RS16795 or BD53_RS05070 or BD53_RS15725 or WP_000855625.1 or BD53_RS01490 or WP_001385012.1 or BD53_RS21780

34. 6-thioinosine 5-monophosphate:NAD+ oxidoreductase (TIMNPOR)
   6-Thioinosine 5-monophosphate + Water + Nicotinamide adenine dinucleotide <-> 6-Thioxanthine 5-monophosphate + proton + Nicotinamide adenine dinucleotide - reduced  (cytosol)
   Genes: WP_001299507.1

35. ATP:viomycin O-phosphotransferase (VMCNPT)
   ATP + Viomycin <-> ADP + proton + O-Phosphoviomycin  (cytosol)
   Genes: WP_000002907.1 or BD53_RS02545